A KEGG organism pathway
Organism: Buchnera aphidicola (Aphis glycines) (Prokaryotes > Bacteria > Enterobacteria > Buchnera)
Genes are placed on KEGG's reference pathway by orthology. The organism may not use every step.

Genes:
  secY (IX46_02600): preprotein translocase subunit SecY [K03076]
  IX46_00210: preprotein translocase subunit SecE [K03073]
  IX46_01955: hypothetical protein [K03075]
  yajC (IX46_00695): preprotein translocase subunit YajC [K03210]
  IX46_00080: membrane protein insertase [K03217]
  secA (IX46_01050): preprotein translocase subunit SecA [K03070; EC 7.4.2.8]
  IX46_00275: preprotein translocase subunit SecB [K03071]
  IX46_02025: signal recognition particle [K03106; EC 3.6.5.4]
  IX46_00125: Signal recognition particle receptor FtsY [K03110]
  IX46_00770: peptidase A8 [K03101; EC 3.4.23.36]

The pathway described above: Protein export - Buchnera aphidicola (Aphis glycines)
KEGG pathway baph03060
Class: Genetic Information Processing > Folding, sorting and degradation
